KBase model GCF_000355675.1: Pentose phosphate pathway
Organism: Thalassolituus oleivorans MIL-1
12 reactions and 12 genes.
The model file names no subsystems; reactions are grouped by the subsystem or pathway that their identifiers have in BiGG, VMH, KEGG or MetaCyc, so a group may be only a fragment of its pathway.

reaction | equation | compartment | EC | gene rule | PMID
ATP:D-ribose 5-phosphotransferase | ATP + D-Ribose <=> ADP + H+ + ribose-5-phosphate | cytosol | 2.7.1.15 | TOL_RS16810 | -
D-ribose-5-phosphate aldose-ketose-isomerase | ribose-5-phosphate <=> D-Ribulose5-phosphate | cytosol | 5.3.1.6 | rpiA | -
D-Ribulose-5-phosphate 3-epimerase | D-Ribulose5-phosphate <=> D-Xylulose5-phosphate | cytosol | 5.1.3.1 | rpe | -
D-Xylulose 5-phosphate D-glyceraldehyde-3-phosphate-lyase (adding phosphate; acetyl-phosphate-forming) | Phosphate + D-Xylulose5-phosphate => H2O + Glyceraldehyde3-phosphate + Acetylphosphate | cytosol | 4.1.2.22, 4.1.2.9 | TOL_RS13045 | -
2-dehydro-3-deoxy-D-gluconate-6-phosphate D-glyceraldehyde-3-phosphate-lyase | 2-Keto-3-deoxy-6-phosphogluconate <=> Pyruvate + Glyceraldehyde3-phosphate | cytosol | 4.1.2.-, 4.1.2.14 | eda | -
sedoheptulose-7-phosphate:D-glyceraldehyde-3-phosphate glyceronetransferase | Glyceraldehyde3-phosphate + Sedoheptulose7-phosphate <=> D-fructose-6-phosphate + D-Erythrose4-phosphate | cytosol | 2.2.1.2 | tal | -
Sedoheptulose-7-phosphate:D-glyceraldehyde-3-phosphate glycolaldehyde transferase | Glyceraldehyde3-phosphate + Sedoheptulose7-phosphate <=> ribose-5-phosphate + D-Xylulose5-phosphate | cytosol | 2.2.1.1 | tkt | -
ATP:D-ribose-5-phosphate diphosphotransferase | ATP + ribose-5-phosphate <=> AMP + H+ + PRPP | cytosol | 2.7.6.1 | TOL_RS13050 and TOL_RS04020 | -
Deoxyribokinase | ADP + H+ + deoxyribose-5-phosphate <=> ATP + Thyminose | cytosol | 2.7.1.15 | TOL_RS16810 | -
beta-D-Glucose-6-phosphate:NADP+ 1-oxoreductase | NADP + beta-D-Glucose 6-phosphate <=> NADPH + H+ + 6-phospho-D-glucono-1-5-lactone | cytosol | 1.1.1.49 | zwf | -
6-Phospho-D-glucono-1,5-lactone lactonohydrolase | H2O + 6-phospho-D-glucono-1-5-lactone => H+ + 6-Phospho-D-gluconate | cytosol | 3.1.1.31 | pgl | -
6-Phospho-D-gluconate hydro-lyase(2-dehydro-3-deoxy-6-phospho-D-gluconate-forming) | 6-Phospho-D-gluconate => H2O + 2-Keto-3-deoxy-6-phosphogluconate | cytosol | 4.2.1.12 | edd | -